One subsystem of Mada106 (Talon-Jost/SynCom), a genome-scale metabolic model of an organism or community that the file does not name: 20 reactions and 7 genes.

1. L-Alanine:2-oxoglutarate aminotransferase, EC 2.6.1.2
   2-Oxoglutarate + L-Alanine <=> Pyruvate + L-Glutamate  (cytosol)
   Genes: gnl_DSMZ_unitig_0_quiver_consensus_2750680_2751879

2. L-Aspartate:2-oxoglutarate aminotransferase, EC 2.6.1.1
   2-Oxoglutarate + L-Aspartate <=> L-Glutamate + Oxaloacetate  (cytosol)
   Genes: gnl_DSMZ_unitig_0_quiver_consensus_525012_523801

3. L-Phenylalanine:2-oxoglutarate aminotransferase, EC 2.6.1.1, 2.6.1.57, 2.6.1.27
   2-Oxoglutarate + L-Phenylalanine <=> L-Glutamate + Phenylpyruvate  (cytosol)
   Genes: gnl_DSMZ_unitig_0_quiver_consensus_525012_523801

4. L-Tyrosine:2-oxoglutarate aminotransferase, EC 2.6.1.1
   2-Oxoglutarate + L-Tyrosine <=> L-Glutamate + p-hydroxyphenylpyruvate  (cytosol)
   Genes: gnl_DSMZ_unitig_0_quiver_consensus_525012_523801

5. L-Cysteine:2-oxoglutarate aminotransferase, EC 2.6.1.1
   2-Oxoglutarate + L-Cysteine <=> L-Glutamate + Mercaptopyruvate  (cytosol)
   Genes: gnl_DSMZ_unitig_0_quiver_consensus_525012_523801

6. L-Cysteate:2-oxoglutarate aminotransferase, EC 2.6.1.1
   2-Oxoglutarate + L-Cysteate <=> L-Glutamate + 3-Sulfopyruvate  (cytosol)
   Genes: gnl_DSMZ_unitig_0_quiver_consensus_525012_523801

7. 3-Sulfino-L-alanine:2-oxoglutarate aminotransferase, EC 2.6.1.1
   2-Oxoglutarate + 3-Sulfinoalanine <=> L-Glutamate + 3-Sulfinopyruvate  (cytosol)
   Genes: gnl_DSMZ_unitig_0_quiver_consensus_525012_523801

8. L-erythro-4-Hydroxyglutamate:2-oxoglutarate aminotransferase, EC 2.6.1.1
   2-Oxoglutarate + (2S,4R)-2-amino-4-hydroxypentanedioate <=> L-Glutamate + (2R)-2-hydroxy-4-oxopentanedioate  (cytosol)
   Genes: gnl_DSMZ_unitig_0_quiver_consensus_525012_523801

9. (S)-malate:NAD+ oxidoreductase, EC 1.1.1.37
   NAD + L-Malate <=> H+ + NADH + Oxaloacetate  (cytosol)
   Genes: gnl_DSMZ_unitig_0_quiver_consensus_2414239_2415225

10. GTP:oxaloacetate carboxy-lyase (adding GTP;phosphoenolpyruvate-forming), EC 4.1.1.32
   Oxaloacetate + GTP => CO2 + Phosphoenolpyruvate + GDP  (cytosol)
   Genes: gnl_DSMZ_unitig_0_quiver_consensus_2765375_2767144

11. ATP:pyruvate 2-O-phosphotransferase, EC 2.7.1.40
   H+ + ADP + Phosphoenolpyruvate => Pyruvate + ATP  (cytosol)
   Genes: gnl_DSMZ_unitig_0_quiver_consensus_1746098_1744692

12. GTP:pyruvate 2-O-phosphotransferase, EC 2.7.1.40
   H+ + Phosphoenolpyruvate + GDP => Pyruvate + GTP  (cytosol)
   Genes: gnl_DSMZ_unitig_0_quiver_consensus_1746098_1744692

13. CTP:pyruvate 2-O-phosphotransferase, EC 2.7.1.40
   H+ + Phosphoenolpyruvate + CDP => Pyruvate + CTP  (cytosol)
   Genes: gnl_DSMZ_unitig_0_quiver_consensus_1746098_1744692

14. UTP:pyruvate 2-O-phosphotransferase, EC 2.7.1.40
   H+ + UDP + Phosphoenolpyruvate => Pyruvate + UTP  (cytosol)
   Genes: gnl_DSMZ_unitig_0_quiver_consensus_1746098_1744692

15. ITP:pyruvate 2-O-phosphotransferase, EC 2.7.1.40
   H+ + Phosphoenolpyruvate + IDP => Pyruvate + ITP  (cytosol)
   Genes: gnl_DSMZ_unitig_0_quiver_consensus_1746098_1744692

16. ITP:oxaloacetate carboxy-lyase (adding ITP; phosphoenolpyruvate-forming), EC 4.1.1.32
   Oxaloacetate + ITP => CO2 + Phosphoenolpyruvate + IDP  (cytosol)
   Genes: gnl_DSMZ_unitig_0_quiver_consensus_2765375_2767144

17. dATP:pyruvate 2-O-phosphotransferase, EC 2.7.1.40
   H+ + Phosphoenolpyruvate + dADP => Pyruvate + dATP  (cytosol)
   Genes: gnl_DSMZ_unitig_0_quiver_consensus_1746098_1744692

18. dGTP:pyruvate 2-O-phosphotransferase, EC 2.7.1.40
   H+ + Phosphoenolpyruvate + dGDP => Pyruvate + dGTP  (cytosol)
   Genes: gnl_DSMZ_unitig_0_quiver_consensus_1746098_1744692

19. NTP:pyruvate O2-phosphotransferase, EC 2.7.1.40
   H+ + Phosphoenolpyruvate + NDP => Pyruvate + NTP  (cytosol)
   Genes: gnl_DSMZ_unitig_0_quiver_consensus_1746098_1744692

20. alanine racemase, EC 5.1.1.10, 5.1.1.1
   L-Alanine <=> D-Alanine  (cytosol)
   Genes: gnl_DSMZ_unitig_0_quiver_consensus_2471289_2470603 or gnl_DSMZ_unitig_0_quiver_consensus_2486657_2485617

Genes: gnl_DSMZ_unitig_0_quiver_consensus_1746098_1744692, gnl_DSMZ_unitig_0_quiver_consensus_2750680_2751879, gnl_DSMZ_unitig_0_quiver_consensus_2414239_2415225, gnl_DSMZ_unitig_0_quiver_consensus_525012_523801, gnl_DSMZ_unitig_0_quiver_consensus_2471289_2470603, gnl_DSMZ_unitig_0_quiver_consensus_2486657_2485617, gnl_DSMZ_unitig_0_quiver_consensus_2765375_2767144

Subsystem: anaerobic energy metabolism (invertebrates, cytosol)